One subsystem of Lactobacillus fermentum strain FTDC 8312 (Tjmoutinho/Lactobacillus), a genome-scale metabolic model of Limosilactobacillus fermentum: 7 reactions and 5 genes.
The model file names no subsystems; reactions are grouped by the subsystem or pathway that their identifiers have in BiGG, VMH, KEGG or MetaCyc, so a group may be only a fragment of its pathway.

reaction | equation | compartment | EC | gene rule | PMID
D-erythrose 4-phosphate:NAD+ oxidoreductase | H2O + NAD + D-Erythrose4-phosphate => NADH + 2 H+ + 4-Phosphoerythronate | cytosol | 1.2.1.72 | 1613_._133_._peg_._448 | -
ATP:pyridoxal 5'-phosphotransferase | ATP + Pyridoxal <=> ADP + Pyridoxal phosphate + H+ | cytosol | 2.7.1.35 | 1613_._133_._peg_._1155 or 1613_._133_._peg_._1422 | -
O-Phospho-4-hydroxy-L-threonine phospho-lyase (adding water) | H2O + 4-(Phosphonooxy)-threonine => Phosphate + 4-Hydroxy-L-threonine | cytosol | 4.2.3.1 | 1613_._133_._peg_._1420 | -
ATP:pyridoxine 5'-phosphotransferase | ATP + Pyridoxol <=> ADP + H+ + Pyridoxine phosphate | cytosol | 2.7.1.-, 2.7.1.35 | 1613_._133_._peg_._1155 or 1613_._133_._peg_._1422 | -
ATP:pyridoxal 5'-phosphotransferase | ATP + PM <=> ADP + H+ + Pyridoxamine phosphate | cytosol | 2.7.1.35 | 1613_._133_._peg_._1155 or 1613_._133_._peg_._1422 | -
O-Phospho-4-hydroxy-L-threonine:2-oxoglutarate aminotransferase | 2-Oxoglutarate + 4-(Phosphonooxy)-threonine <=> L-Glutamate + 2-Oxo-3-hydroxy-4-phosphobutanoate | cytosol | 2.6.1.52 | 1613_._133_._peg_._944 | -
Pyridoxal 5-phosphate synthase | L-Glutamine + Glyceraldehyde3-phosphate + D-Ribulose5-phosphate => 3 H2O + Phosphate + Pyridoxal phosphate + L-Glutamate + H+ | cytosol | - | - | -

Subsystem: Vitamin B6 metabolism